One subsystem of Path2Models BMID000000142460, a genome-scale metabolic model of Mycobacterium canettii CIPT 140060008: 3 reactions and 4 genes.
The model assigns no subsystems; reactions are grouped by the KEGG pathway of their KEGG reaction, so a group may be only a fragment of its pathway. Arrows are two-way because the pipeline did not curate directions.

1. 4-(2-Aminoethyl)-1,2-benzenediol:oxygen oxidoreductase(deaminating)(flavin-containing), EC 1.4.3.21, 1.4.3.4, 1.4.3.6, 1.4.9.2
   H2O + dopamine + dioxygen <-> 3,4-dihydroxyphenylacetaldehyde + NH4(+) + hydrogen peroxide  (intracellular)
   Genes: BN44_60679

2. L-Tyrosine:oxygen oxidoreductase (deaminating), EC 1.4.3.2
   H(+) + H2O + dioxygen + L-tyrosine zwitterion <-> H(+) + NH4(+) + 3-(4-hydroxyphenyl)pyruvate + hydrogen peroxide  (intracellular)
   Genes: BN44_120179 or BN44_20156 or BN44_50172

3. L-tyrosine:2-oxoglutarate aminotransferase, EC 2.6.1.1, 2.6.1.5, 2.6.1.57, 2.6.1.9
   2-oxoglutarate + L-tyrosine zwitterion <-> 3-(4-hydroxyphenyl)pyruvate + L-glutamate  (intracellular)
   Genes: BN44_120179 or BN44_20156 or BN44_50172

Genes: BN44_60679, BN44_120179, BN44_20156, BN44_50172

Subsystem: Isoquinoline alkaloid biosynthesis